A KEGG organism pathway
Organism: Phytobacter diazotrophicus (Prokaryotes > Bacteria > Enterobacteria > Phytobacter) (part 3 of 3)
The steps and any description are KEGG's general ones. This genome's genes are matched to them by orthology.

## Further reactions
* S-Adenosylmethioninamine + Putrescine <=> Spermidine. S-Adenosylmethioninamine + Putrescine <=> 5'-Methylthioadenosine + Spermidine (R01920, EC 2.5.1.16). Catalysed by spermidine synthase: speE (HHA33_23655).
* sn-Glycerol 3-phosphate <=> Glycerone phosphate. sn-Glycerol 3-phosphate + NAD+ <=> Glycerone phosphate + NADH + H+ (R00842, EC 1.1.1.94). Catalysed by glycerol-3-phosphate dehydrogenase (NAD(P)+): gpsA (HHA33_02885).
* sn-Glycerol 3-phosphate <=> Glycerone phosphate. sn-Glycerol 3-phosphate + NADP+ <=> Glycerone phosphate + NADPH + H+ (R00844, EC 1.1.1.94). Catalysed by glycerol-3-phosphate dehydrogenase (NAD(P)+): gpsA.
* sn-Glycerol 3-phosphate <=> Glycerone phosphate. sn-Glycerol 3-phosphate + FAD <=> Glycerone phosphate + FADH2 (R00848, EC 1.1.5.3). Catalysed by glycerol-3-phosphate dehydrogenase: glpD (HHA33_04075), glpA (HHA33_10175); glycerol-3-phosphate dehydrogenase subunit B: glpB (HHA33_10170); glycerol-3-phosphate dehydrogenase subunit C: glpC (HHA33_10165).
* sn-Glycerol 3-phosphate <=> 1-Acyl-sn-glycerol 3-phosphate. sn-Glycerol 3-phosphate + Acyl-CoA <=> 1-Acyl-sn-glycerol 3-phosphate + CoA (R00851, EC 2.3.1.15). Catalysed by glycerol-3-phosphate O-acyltransferase: plsB (HHA33_00470).
* sn-Glycerol 3-phosphate <=> 1-Acyl-sn-glycerol 3-phosphate. Acyl phosphate + sn-Glycerol 3-phosphate <=> 1-Acyl-sn-glycerol 3-phosphate + Orthophosphate (R12241, EC 2.3.1.275). Catalysed by acyl phosphate:glycerol-3-phosphate acyltransferase: plsY (HHA33_05920).
* D-Ribulose 5-phosphate <=> D-Xylulose 5-phosphate (R01529, EC 5.1.3.1). Catalysed by ribulose-phosphate 3-epimerase: rpe (HHA33_04250).
* 2-Polyprenyl-6-methoxyphenol <=> 2-Polyprenyl-6-methoxy-1,4-benzoquinone. 2-Polyprenyl-6-methoxyphenol + Oxygen <=> 2-Polyprenyl-6-methoxy-1,4-benzoquinone + H2O (R08773, EC 1.14.13.-). Catalysed by 2-octaprenyl-6-methoxyphenol hydroxylase: ubiH.
* 2-Polyprenyl-6-methoxy-1,4-benzoquinone <=> 2-Polyprenyl-3-methyl-6-methoxy-1,4-benzoquinone. 2-Polyprenyl-6-methoxy-1,4-benzoquinone + S-Adenosyl-L-methionine <=> 2-Polyprenyl-3-methyl-6-methoxy-1,4-benzoquinone + S-Adenosyl-L-homocysteine (R08774). Catalysed by demethylmenaquinone methyltransferase / 2-methoxy-6-polyprenyl-1,4-benzoquinol methylase: ubiE.
* 2-Polyprenyl-3-methyl-6-methoxy-1,4-benzoquinone <=> 2-Polyprenyl-3-methyl-5-hydroxy-6-methoxy-1,4-benzoquinone. 2-Polyprenyl-3-methyl-6-methoxy-1,4-benzoquinone + Reduced acceptor + Oxygen <=> 2-Polyprenyl-3-methyl-5-hydroxy-6-methoxy-1,4-benzoquinone + Acceptor + H2O (R08775, EC 1.14.13.-). Catalysed by 3-demethoxyubiquinol 3-hydroxylase: ubiF.
* D-Fructose 6-phosphate <=> D-Fructose 1,6-bisphosphate. ATP + D-Fructose 6-phosphate <=> ADP + D-Fructose 1,6-bisphosphate (R00756, EC 2.7.1.11). Catalysed by 6-phosphofructokinase 1: pfkA (HHA33_01690), HHA33_01855; 6-phosphofructokinase 2: pfkB (HHA33_12840).
* D-Fructose 1,6-bisphosphate <=> Glycerone phosphate + D-Glyceraldehyde 3-phosphate (R01068, EC 4.1.2.13). Catalysed by fructose-bisphosphate aldolase, class II: HHA33_00245, HHA33_01840, HHA33_02650, HHA33_02655, fbaA (HHA33_06620); fructose-bisphosphate aldolase, class I: fbaB (HHA33_10820).
* D-Glyceraldehyde 3-phosphate <=> Glycerone phosphate (R01015, EC 5.3.1.1). Catalysed by triosephosphate isomerase (TIM): tpiA (HHA33_01660).
* D-Glyceraldehyde 3-phosphate <=> 3-Phospho-D-glyceroyl phosphate. D-Glyceraldehyde 3-phosphate + Orthophosphate + NAD+ <=> 3-Phospho-D-glyceroyl phosphate + NADH + H+ (R01061, EC 1.2.1.12). Catalysed by glyceraldehyde 3-phosphate dehydrogenase (phosphorylating): gapA (HHA33_12560), gap (HHA33_14680), gap (HHA33_15310).
* D-Glyceraldehyde 3-phosphate + D-Fructose 6-phosphate <=> D-Erythrose 4-phosphate + D-Xylulose 5-phosphate. D-Fructose 6-phosphate + D-Glyceraldehyde 3-phosphate <=> D-Erythrose 4-phosphate + D-Xylulose 5-phosphate (R01067, EC 2.2.1.1). Catalysed by transketolase: tkt (HHA33_06605), tkt (HHA33_09200), HHA33_20820, HHA33_20825.
* D-Glyceraldehyde 3-phosphate + Sedoheptulose 7-phosphate <=> D-Xylulose 5-phosphate + D-Ribose 5-phosphate. Sedoheptulose 7-phosphate + D-Glyceraldehyde 3-phosphate <=> D-Ribose 5-phosphate + D-Xylulose 5-phosphate (R01641, EC 2.2.1.1). Catalysed by transketolase: tkt, HHA33_20820, HHA33_20825.
* D-Ribose 5-phosphate <=> 5-Phospho-alpha-D-ribose 1-diphosphate. ATP + D-Ribose 5-phosphate <=> AMP + 5-Phospho-alpha-D-ribose 1-diphosphate (R01049, EC 2.7.6.1). Catalysed by ribose-phosphate pyrophosphokinase: HHA33_04375, prs (HHA33_16460).
* D-Ribose 5-phosphate <=> D-Ribulose 5-phosphate (R01056, EC 5.3.1.6). Catalysed by ribose 5-phosphate isomerase A: rpiA (HHA33_06645).
* D-Glyceraldehyde 3-phosphate + Sedoheptulose 7-phosphate <=> D-Erythrose 4-phosphate + D-Fructose 6-phosphate. Sedoheptulose 7-phosphate + D-Glyceraldehyde 3-phosphate <=> D-Erythrose 4-phosphate + D-Fructose 6-phosphate (R08575, EC 2.2.1.2). Catalysed by transaldolase: tal (HHA33_09205), tal (HHA33_24290).
* D-Fructose 6-phosphate <=> D-Fructose 1,6-bisphosphate. D-Fructose 1,6-bisphosphate + H2O <=> D-Fructose 6-phosphate + Orthophosphate (R00762, EC 3.1.3.11). Catalysed by fructose-1,6-bisphosphatase II: glpX (HHA33_01640); fructose-1,6-bisphosphatase I: fbp (HHA33_25280).
* L-2-Aminoadipate <=> 2-Oxoadipate. L-2-Aminoadipate + 2-Oxoglutarate <=> 2-Oxoadipate + L-Glutamate (R01939, EC 2.6.1.39). Catalysed by 2-aminoadipate transaminase: HHA33_05575.
* 2-Oxoadipate <=> Glutaryl-CoA. 2-Oxoadipate + CoA + NAD+ <=> Glutaryl-CoA + CO2 + NADH + H+ (R01933, EC 1.2.1.-). Catalysed by dihydrolipoyl dehydrogenase: lpdA; 2-oxoglutarate dehydrogenase E2 component (dihydrolipoamide succinyltransferase): odhB.
* Indole <=> L-Tryptophan. L-Serine + Indole <=> L-Tryptophan + H2O (R00674, EC 4.2.1.20). Catalysed by tryptophan synthase alpha chain: trpA; tryptophan synthase beta chain: trpB.
* S-Adenosyl-L-methionine <=> S-Adenosylmethioninamine. S-Adenosyl-L-methionine + H+ <=> S-Adenosylmethioninamine + CO2 (R00178, EC 4.1.1.50). Catalysed by S-adenosylmethionine decarboxylase: speD (HHA33_23660).
* Shikimate <=> 3-Dehydroshikimate. Shikimate + PQQ <=> 3-Dehydroshikimate + PQQH2 (R02415, EC 1.1.5.8). Catalysed by quinate dehydrogenase (quinone): HHA33_14740.
* Urea <=> Urea-1-carboxylate. ATP + Urea + HCO3- <=> ADP + Orthophosphate + Urea-1-carboxylate (R00774, EC 6.3.4.6). Catalysed by urea/guanidine carboxylase: uca (HHA33_19490).
* Urea-1-carboxylate <=> CO2. Urea-1-carboxylate + H2O <=> 2 CO2 + 2 Ammonia (R00005, EC 3.5.1.54). Catalysed by allophanate hydrolase: atzF (HHA33_19485).
* L-Arginine <=> Agmatine. L-Arginine <=> Agmatine + CO2 (R00566, EC 4.1.1.19). Catalysed by arginine decarboxylase: speA (HHA33_06595).
* Agmatine <=> N-Carbamoylputrescine. Agmatine + H2O <=> N-Carbamoylputrescine + Ammonia (R01416, EC 3.5.3.12). Catalysed by agmatine deiminase: aguA (HHA33_03455).
* Prephenate <=> 3-(4-Hydroxyphenyl)pyruvate. Prephenate + NAD+ <=> 3-(4-Hydroxyphenyl)pyruvate + CO2 + NADH + H+ (R01728, EC 1.3.1.12). Catalysed by chorismate mutase / prephenate dehydrogenase: tyrA.
* Isocitrate <=> Oxalosuccinate. Isocitrate + NADP+ <=> Oxalosuccinate + NADPH + H+ (R01899, EC 1.1.1.42). Catalysed by isocitrate dehydrogenase: icd (HHA33_12420).
* Oxalosuccinate <=> 2-Oxoglutarate. Oxalosuccinate <=> 2-Oxoglutarate + CO2 (R00268, EC 1.1.1.42). Catalysed by isocitrate dehydrogenase: icd.
* (S)-Malate <=> Oxaloacetate. (S)-Malate + Quinone <=> Oxaloacetate + Hydroquinone (R00361, EC 1.1.5.4). Catalysed by malate dehydrogenase (quinone): mqo (HHA33_10260).
* (S)-Malate <=> Fumarate. (S)-Malate <=> Fumarate + H2O (R01082, EC 4.2.1.2). Catalysed by fumarate hydratase D: fumD (HHA33_12855); fumarate hydratase, class I: HHA33_13325, HHA33_17075; fumarate hydratase, class II: fumC (HHA33_13330).
* D-Glucose 1-phosphate <=> alpha-D-Glucose 6-phosphate (R00959, EC 5.4.2.2). Catalysed by phosphoglucomutase: pgm (HHA33_20245).
* alpha-D-Glucose 6-phosphate <=> beta-D-Glucose 6-phosphate (R02739, EC 5.1.3.15, 5.3.1.9). Catalysed by glucose-6-phosphate 1-epimerase: HHA33_12555; glucose-6-phosphate isomerase: pgi (HHA33_00550).
* beta-D-Glucose 6-phosphate <=> D-Glucono-1,5-lactone 6-phosphate. beta-D-Glucose 6-phosphate + NADP+ <=> D-Glucono-1,5-lactone 6-phosphate + NADPH + H+ (R02736, EC 1.1.1.363, 1.1.1.49). Catalysed by glucose-6-phosphate 1-dehydrogenase: zwf (HHA33_18175).
* D-Glucono-1,5-lactone 6-phosphate <=> 6-Phospho-D-gluconate. D-Glucono-1,5-lactone 6-phosphate + H2O <=> 6-Phospho-D-gluconate (R02035, EC 3.1.1.31). Catalysed by 6-phosphogluconolactonase: pgl (HHA33_19940).
* 6-Phospho-D-gluconate <=> D-Ribulose 5-phosphate. 6-Phospho-D-gluconate + NADP+ <=> D-Ribulose 5-phosphate + CO2 + NADPH + H+ (R01528, EC 1.1.1.44). Catalysed by 6-phosphogluconate dehydrogenase: gndA (HHA33_11070).
* 6-Phospho-D-gluconate <=> D-Ribulose 5-phosphate. 6-Phospho-D-gluconate + NAD+ <=> D-Ribulose 5-phosphate + CO2 + NADH + H+ (R10221, EC 1.1.1.343). Catalysed by 6-phosphogluconate dehydrogenase: gndA.
* beta-D-Glucose 6-phosphate <=> D-Glucono-1,5-lactone 6-phosphate. beta-D-Glucose 6-phosphate + NAD+ <=> D-Glucono-1,5-lactone 6-phosphate + NADH + H+ (R10907, EC 1.1.1.363). Catalysed by glucose-6-phosphate 1-dehydrogenase: zwf.
* alpha-D-Glucose 6-phosphate <=> beta-D-Fructose 6-phosphate (R02740, EC 5.3.1.9). Catalysed by glucose-6-phosphate isomerase: pgi.
* alpha-D-Glucose 6-phosphate <=> D-Fructose 6-phosphate (R13199, EC 5.3.1.9). Catalysed by glucose-6-phosphate isomerase: pgi.
* D-Glucose 1-phosphate <=> D-Glucose 6-phosphate (R08639, EC 5.4.2.2). Catalysed by phosphoglucomutase: pgm.
* D-Glucose 6-phosphate <=> D-Glucose. ATP + D-Glucose <=> ADP + D-Glucose 6-phosphate (R00299, EC 2.7.1.2). Catalysed by glucokinase: glk (HHA33_09410).
* D-Glucono-1,5-lactone <=> D-Gluconic acid. D-Glucono-1,5-lactone + H2O <=> D-Gluconic acid (R01519, EC 3.1.1.17). Catalysed by gluconolactonase: HHA33_03020.
* D-Gluconic acid <=> 6-Phospho-D-gluconate. ATP + D-Gluconic acid <=> ADP + 6-Phospho-D-gluconate (R01737, EC 2.7.1.12). Catalysed by gluconokinase: idnK (HHA33_03680), gntK (HHA33_04025).
* D-Glucose <=> D-Glucono-1,5-lactone. D-Glucose + Ubiquinone <=> D-Glucono-1,5-lactone + Ubiquinol (R06620, EC 1.1.5.2). Catalysed by quinoprotein glucose dehydrogenase: HHA33_16840, HHA33_23640.
* D-Glucose 6-phosphate <=> D-Fructose 6-phosphate (R00771, EC 5.3.1.9). Catalysed by glucose-6-phosphate isomerase: pgi.
* 1D-myo-Inositol 3-phosphate <=> myo-Inositol. 1D-myo-Inositol 3-phosphate + H2O <=> myo-Inositol + Orthophosphate (R01187, EC 3.1.3.25). Catalysed by myo-inositol-1(or 4)-monophosphatase: suhB (HHA33_08535), HHA33_16725.
* Starch <=> D-Glucose 1-phosphate. Starch + Orthophosphate <=> Amylose + D-Glucose 1-phosphate (R02111, EC 2.4.1.1). Catalysed by glycogen phosphorylase: glgP (HHA33_04065), malP (HHA33_04100); 4-alpha-glucanotransferase: malQ (HHA33_04105).
* Starch <=> Maltose + Dextrin. Starch <=> Dextrin + Maltose (R02112, EC 3.2.1.1). Catalysed by alpha-amylase: HHA33_03055, amyA (HHA33_11755).
* Maltodextrin <=> Maltose. Maltodextrin + H2O <=> Maltose (R11262, EC 3.2.1.1). Catalysed by alpha-amylase: HHA33_03055, amyA.
* alpha,alpha-Trehalose <=> D-Glucose. alpha,alpha-Trehalose + H2O <=> 2 D-Glucose (R00010, EC 3.2.1.28). Catalysed by alpha,alpha-trehalase: treF (HHA33_03435), HHA33_17680.
* L-Homoserine <=> O-Succinyl-L-homoserine. Succinyl-CoA + L-Homoserine <=> CoA + O-Succinyl-L-homoserine (R01777, EC 2.3.1.46). Catalysed by homoserine O-succinyltransferase/O-acetyltransferase: metA (HHA33_00675).
* O-Succinyl-L-homoserine <=> Succinate + L-Cystathionine. O-Succinyl-L-homoserine + L-Cysteine <=> L-Cystathionine + Succinate (R03260, EC 2.5.1.48). Catalysed by cystathionine gamma-synthase: metB (HHA33_01550).
* Succinate <=> Fumarate. Succinate + NAD+ <=> Fumarate + NADH + H+ (R00402, EC 1.3.1.6). Catalysed by fumarate reductase (NADH): HHA33_17065.
* Succinate <=> Succinyl-CoA. ATP + Succinate + CoA <=> ADP + Orthophosphate + Succinyl-CoA (R00405, EC 6.2.1.5). Catalysed by succinyl-CoA synthetase alpha subunit: sucD (HHA33_20135); succinyl-CoA synthetase beta subunit: sucC (HHA33_20140).
* Succinate <=> Fumarate. Quinone + Succinate <=> Hydroquinone + Fumarate (R02164, EC 1.3.5.1). Catalysed by succinate dehydrogenase flavoprotein subunit: HHA33_05010, sdhA (HHA33_20160); succinate dehydrogenase iron-sulfur subunit: sdhB (HHA33_20155); succinate dehydrogenase cytochrome b subunit: sdhC (HHA33_20170); succinate dehydrogenase membrane anchor subunit: sdhD (HHA33_20165); succinate dehydrogenase flavoprotein subunit: frdA (HHA33_00035); succinate dehydrogenase iron-sulfur subunit: HHA33_00040; succinate dehydrogenase subunit C: frdC (HHA33_00045); succinate dehydrogenase subunit D: frdD (HHA33_00050).
* L-Threonine <=> Glycine. L-Threonine <=> Glycine + Acetaldehyde (R00751, EC 4.1.2.48). Catalysed by threonine aldolase: ltaE (HHA33_19265).
* L-Threonine <=> 2-Oxobutanoate. L-Threonine <=> 2-Oxobutanoate + Ammonia (R00996, EC 4.3.1.19). Catalysed by threonine dehydratase: ilvA.
* Penicillin <=> Penicilloic acid. Penicillin + H2O <=> Penicilloic acid (R06363, EC 3.5.2.6). Catalysed by beta-lactamase class A: bla (HHA33_25325).
* Fe-coproporphyrin III <=> Coproporphyrin III. Fe-coproporphyrin III + 2 H+ <=> Coproporphyrin III + Fe2+ (R11329, EC 4.99.1.9). Catalysed by protoporphyrin/coproporphyrin ferrochelatase: hemH.
* Aminofructose 6-phosphate <=> Iminoerythrose 4-phosphate. Aminofructose 6-phosphate + D-Ribose 5-phosphate <=> Iminoerythrose 4-phosphate + Sedoheptulose 7-phosphate (R06590, EC 2.2.1.1). Catalysed by transketolase: tkt, HHA33_20820, HHA33_20825.
* AMP <=> ADP. ATP + AMP <=> 2 ADP (R00127, EC 2.7.4.3). Catalysed by adenylate kinase: adk (HHA33_21830).
* IMP <=> 1-(5'-Phosphoribosyl)-5-formamido-4-imidazolecarboxamide. IMP + H2O <=> 1-(5'-Phosphoribosyl)-5-formamido-4-imidazolecarboxamide (R01127, EC 3.5.4.10). Catalysed by phosphoribosylaminoimidazolecarboxamide formyltransferase / IMP cyclohydrolase: purH (HHA33_00710).
* IMP <=> Xanthosine 5'-phosphate. IMP + NAD+ + H2O <=> Xanthosine 5'-phosphate + NADH + H+ (R01130, EC 1.1.1.205). Catalysed by IMP dehydrogenase: guaB (HHA33_08695).
* Xanthosine 5'-phosphate <=> Xanthine. Xanthosine 5'-phosphate + Diphosphate <=> Xanthine + 5-Phospho-alpha-D-ribose 1-diphosphate (R02142, EC 2.4.2.22, 2.4.2.8). Catalysed by hypoxanthine phosphoribosyltransferase: hpt (HHA33_23635); xanthine phosphoribosyltransferase: gpt (HHA33_22995).
* Xanthosine 5'-phosphate <=> Xanthosine. Xanthosine 5'-phosphate + H2O <=> Xanthosine + Orthophosphate (R02719, EC 3.1.3.5). Catalysed by 5'-nucleotidase: HHA33_20310; 5'/3'-nucleotidase: surE (HHA33_07460); 5'-nucleotidase / UDP-sugar diphosphatase: HHA33_21800.
* Xanthosine <=> Xanthine. Xanthosine + Orthophosphate <=> Xanthine + alpha-D-Ribose 1-phosphate (R02297, EC 2.4.2.1). Catalysed by purine-nucleoside phosphorylase: deoD (HHA33_24425); purine/pyrimidine-nucleoside phosphorylase: ppnP (HHA33_22415).
* L-Asparagine <=> L-Aspartate. ATP + L-Aspartate + Ammonia <=> AMP + Diphosphate + L-Asparagine (R00483, EC 6.3.1.1). Catalysed by aspartate--ammonia ligase: asnA (HHA33_02090).
* L-Asparagine <=> L-Aspartate. L-Asparagine + H2O <=> L-Aspartate + Ammonia (R00485, EC 3.5.1.1). Catalysed by L-asparaginase: ansA (HHA33_12580); L-asparaginase / beta-aspartyl-peptidase: iaaA (HHA33_19570).
* Sulfate <=> Adenylyl sulfate. ATP + Sulfate <=> Diphosphate + Adenylyl sulfate (R00529, EC 2.7.7.4). Catalysed by sulfate adenylyltransferase subunit 1: cysN (HHA33_07425); sulfate adenylyltransferase subunit 2: cysD (HHA33_07420).
* L-Asparagine <=> L-Aspartate. ATP + L-Aspartate + L-Glutamine + H2O <=> AMP + Diphosphate + L-Asparagine + L-Glutamate (R00578, EC 6.3.5.4). Catalysed by asparagine synthase (glutamine-hydrolysing): asnB (HHA33_20315).
* N-Acetylornithine <=> L-Ornithine. N-Acetylornithine + H2O <=> Acetate + L-Ornithine (R00669, EC 3.5.1.16). Catalysed by acetylornithine deacetylase: argE (HHA33_01460), argE (HHA33_09680), argE (HHA33_16605).
* (S)-Lactate <=> Pyruvate. (S)-Lactate + NAD+ <=> Pyruvate + NADH + H+ (R00703, EC 1.1.1.27). Catalysed by L-lactate dehydrogenase: HHA33_15880.
* Ethanol <=> Acetaldehyde. Ethanol + NADP+ <=> Acetaldehyde + NADPH + H+ (R00746, EC 1.1.1.2). Catalysed by alcohol/geraniol dehydrogenase (NADP+): HHA33_25025; alcohol dehydrogenase (NADP+): HHA33_13070.
* Ethanol <=> Acetaldehyde. Ethanol + NAD+ <=> Acetaldehyde + NADH + H+ (R00754, EC 1.1.1.1). Catalysed by alcohol dehydrogenase: fucO (HHA33_01780), HHA33_09660; S-(hydroxymethyl)glutathione dehydrogenase / alcohol dehydrogenase: HHA33_14720; acetaldehyde dehydrogenase / alcohol dehydrogenase: adhE (HHA33_16235); alcohol dehydrogenase: fucO (HHA33_01780), HHA33_16665.
* 5-Phosphoribosylamine <=> 5-Phospho-alpha-D-ribose 1-diphosphate. 5-Phosphoribosylamine + Diphosphate + L-Glutamate <=> L-Glutamine + 5-Phospho-alpha-D-ribose 1-diphosphate + H2O (R01072, EC 2.4.2.14). Catalysed by amidophosphoribosyltransferase: purF (HHA33_09860).
* L-Leucine <=> 4-Methyl-2-oxopentanoate. L-Leucine + 2-Oxoglutarate <=> 4-Methyl-2-oxopentanoate + L-Glutamate (R01090, EC 2.6.1.42). Catalysed by branched-chain amino acid aminotransferase: HHA33_01340.
* Phenyllactate <=> Phenylpyruvate. Phenyllactate + NAD+ <=> Phenylpyruvate + NADH + H+ (R01370, EC 1.1.1.237). Catalysed by hydroxycarboxylate dehydrogenase B: HHA33_15075, HHA33_21005.
* Phenyllactate <=> Phenylpyruvate. Phenyllactate + NADP+ <=> Phenylpyruvate + NADPH + H+ (R01371, EC 1.1.1.237). Catalysed by hydroxycarboxylate dehydrogenase B: HHA33_15075, HHA33_21005.
* alpha-D-Glucose <=> beta-D-Glucose (R01602, EC 5.1.3.3). Catalysed by aldose 1-epimerase: galM (HHA33_20000).
* beta-D-Glucose <=> beta-D-Glucose 6-phosphate. ATP + beta-D-Glucose <=> ADP + beta-D-Glucose 6-phosphate (R01600, EC 2.7.1.2). Catalysed by glucokinase: glk.
* Apo-[acyl-carrier protein] <=> Acyl-carrier protein. CoA + Apo-[acyl-carrier protein] <=> Adenosine 3',5'-bisphosphate + Acyl-carrier protein (R01625, EC 2.7.8.7). Catalysed by holo-[acyl-carrier protein] synthase: HHA33_08415; enterobactin synthetase component D / holo-[acyl-carrier protein] synthase: entD.
* alpha-D-Glucose <=> alpha-D-Glucose 6-phosphate. ATP + alpha-D-Glucose <=> ADP + alpha-D-Glucose 6-phosphate (R01786, EC 2.7.1.2). Catalysed by glucokinase: glk.
* (S)-3-Hydroxybutanoyl-CoA <=> Acetoacetyl-CoA. (S)-3-Hydroxybutanoyl-CoA + NAD+ <=> Acetoacetyl-CoA + NADH + H+ (R01975, EC 1.1.1.35). Catalysed by 3-hydroxyacyl-CoA dehydrogenase / enoyl-CoA hydratase / 3-hydroxybutyryl-CoA epimerase: fadJ (HHA33_09750); 3-hydroxyacyl-CoA dehydrogenase / enoyl-CoA hydratase / 3-hydroxybutyryl-CoA epimerase / enoyl-CoA isomerase: fadB (HHA33_00955).
* N-Acetylornithine <=> N-Acetyl-L-glutamate 5-semialdehyde. N-Acetylornithine + 2-Oxoglutarate <=> N-Acetyl-L-glutamate 5-semialdehyde + L-Glutamate (R02283, EC 2.6.1.11). Catalysed by acetylornithine/N-succinyldiaminopimelate aminotransferase: HHA33_04335.
* Prunasin <=> Mandelonitrile. Prunasin + H2O <=> Mandelonitrile + D-Glucose (R02558, EC 3.2.1.21). Catalysed by beta-glucosidase: bglX.
* (R,R)-Butane-2,3-diol <=> (R)-Acetoin. (R,R)-Butane-2,3-diol + NAD+ <=> (R)-Acetoin + NADH + H+ (R02946, EC 1.1.1.4). Catalysed by meso-butanediol dehydrogenase / (S,S)-butanediol dehydrogenase / diacetyl reductase: HHA33_05545, HHA33_11495, HHA33_16535, HHA33_17130.
* Prunasin <=> Amygdalin. Prunasin + D-Glucose <=> Amygdalin + H2O (R02985, EC 3.2.1.21). Catalysed by beta-glucosidase: bglX.
* (S)-3-Hydroxybutanoyl-CoA <=> Crotonoyl-CoA. (S)-3-Hydroxybutanoyl-CoA <=> Crotonoyl-CoA + H2O (R03026, EC 4.2.1.17). Catalysed by 3-hydroxyacyl-CoA dehydrogenase / enoyl-CoA hydratase / 3-hydroxybutyryl-CoA epimerase: fadJ; 3-hydroxyacyl-CoA dehydrogenase / enoyl-CoA hydratase / 3-hydroxybutyryl-CoA epimerase / enoyl-CoA isomerase: fadB.
* (R)-3-(4-Hydroxyphenyl)lactate <=> 3-(4-Hydroxyphenyl)pyruvate. (R)-3-(4-Hydroxyphenyl)lactate + NAD+ <=> 3-(4-Hydroxyphenyl)pyruvate + NADH + H+ (R03337, EC 1.1.1.237). Catalysed by hydroxycarboxylate dehydrogenase B: HHA33_15075, HHA33_21005.
* (R)-3-(4-Hydroxyphenyl)lactate <=> 3-(4-Hydroxyphenyl)pyruvate. (R)-3-(4-Hydroxyphenyl)lactate + NADP+ <=> 3-(4-Hydroxyphenyl)pyruvate + NADPH + H+ (R03339, EC 1.1.1.237). Catalysed by hydroxycarboxylate dehydrogenase B: HHA33_15075, HHA33_21005.
* (S,S)-Butane-2,3-diol <=> (S)-Acetoin. (S,S)-Butane-2,3-diol + NAD+ <=> (S)-Acetoin + NADH + H+ (R03707, EC 1.1.1.76). Catalysed by meso-butanediol dehydrogenase / (S,S)-butanediol dehydrogenase / diacetyl reductase: HHA33_05545, HHA33_11495, HHA33_16535, HHA33_17130.
* 5-Phosphoribosylamine <=> 5'-Phosphoribosylglycinamide. ATP + 5-Phosphoribosylamine + Glycine <=> ADP + Orthophosphate + 5'-Phosphoribosylglycinamide (R04144, EC 6.3.4.13). Catalysed by phosphoribosylamine---glycine ligase: purD (HHA33_00715).
* 5'-Phosphoribosylglycinamide <=> 5'-Phosphoribosyl-N-formylglycinamide. 10-Formyltetrahydrofolate + 5'-Phosphoribosylglycinamide <=> Tetrahydrofolate + 5'-Phosphoribosyl-N-formylglycinamide (R04325, EC 2.1.2.2). Catalysed by phosphoribosylglycinamide formyltransferase 1: purN (HHA33_08755).
* 5'-Phosphoribosyl-N-formylglycinamide <=> 2-(Formamido)-N1-(5'-phosphoribosyl)acetamidine. ATP + 5'-Phosphoribosyl-N-formylglycinamide + L-Glutamine + H2O <=> ADP + Orthophosphate + 2-(Formamido)-N1-(5'-phosphoribosyl)acetamidine + L-Glutamate (R04463, EC 6.3.5.3). Catalysed by phosphoribosylformylglycinamidine synthase: purL (HHA33_08455).
* 2-(Formamido)-N1-(5'-phosphoribosyl)acetamidine <=> Aminoimidazole ribotide. ATP + 2-(Formamido)-N1-(5'-phosphoribosyl)acetamidine <=> ADP + Orthophosphate + Aminoimidazole ribotide (R04208, EC 6.3.3.1). Catalysed by phosphoribosylformylglycinamidine cyclo-ligase: purM (HHA33_08760).
* Aminoimidazole ribotide <=> 5-Carboxyamino-1-(5-phospho-D-ribosyl)imidazole. ATP + Aminoimidazole ribotide + HCO3- <=> ADP + Orthophosphate + 5-Carboxyamino-1-(5-phospho-D-ribosyl)imidazole (R07404, EC 6.3.4.18). Catalysed by 5-(carboxyamino)imidazole ribonucleotide synthase: purK (HHA33_21710).
* 5-Carboxyamino-1-(5-phospho-D-ribosyl)imidazole <=> 1-(5-Phospho-D-ribosyl)-5-amino-4-imidazolecarboxylate (R07405, EC 5.4.99.18). Catalysed by 5-(carboxyamino)imidazole ribonucleotide mutase: purE (HHA33_21705).
* 1-(5-Phospho-D-ribosyl)-5-amino-4-imidazolecarboxylate <=> 1-(5'-Phosphoribosyl)-5-amino-4-(N-succinocarboxamide)-imidazole. ATP + 1-(5-Phospho-D-ribosyl)-5-amino-4-imidazolecarboxylate + L-Aspartate <=> ADP + Orthophosphate + 1-(5'-Phosphoribosyl)-5-amino-4-(N-succinocarboxamide)-imidazole (R04591, EC 6.3.2.6). Catalysed by phosphoribosylaminoimidazole-succinocarboxamide synthase: purC (HHA33_09135).
* 1-(5'-Phosphoribosyl)-5-amino-4-(N-succinocarboxamide)-imidazole <=> 1-(5'-Phosphoribosyl)-5-amino-4-imidazolecarboxamide. 1-(5'-Phosphoribosyl)-5-amino-4-(N-succinocarboxamide)-imidazole <=> Fumarate + 1-(5'-Phosphoribosyl)-5-amino-4-imidazolecarboxamide (R04559, EC 4.3.2.2). Catalysed by adenylosuccinate lyase: purB (HHA33_12385).
* 1-(5'-Phosphoribosyl)-5-amino-4-imidazolecarboxamide <=> 1-(5'-Phosphoribosyl)-5-formamido-4-imidazolecarboxamide. 10-Formyltetrahydrofolate + 1-(5'-Phosphoribosyl)-5-amino-4-imidazolecarboxamide <=> Tetrahydrofolate + 1-(5'-Phosphoribosyl)-5-formamido-4-imidazolecarboxamide (R04560, EC 2.1.2.3). Catalysed by phosphoribosylaminoimidazolecarboxamide formyltransferase / IMP cyclohydrolase: purH.
* 5'-Phosphoribosylglycinamide <=> 5'-Phosphoribosyl-N-formylglycinamide. Formate + ATP + 5'-Phosphoribosylglycinamide <=> ADP + Orthophosphate + 5'-Phosphoribosyl-N-formylglycinamide (R06974, EC 6.3.1.21). Catalysed by phosphoribosylglycinamide formyltransferase 2: purT (HHA33_18150).
* (2S,3S)-3-Hydroxy-2-methylbutanoyl-CoA <=> 2-Methylacetoacetyl-CoA. (2S,3S)-3-Hydroxy-2-methylbutanoyl-CoA + NAD+ <=> 2-Methylacetoacetyl-CoA + NADH + H+ (R04203, EC 1.1.1.35). Catalysed by 3-hydroxyacyl-CoA dehydrogenase / enoyl-CoA hydratase / 3-hydroxybutyryl-CoA epimerase: fadJ; 3-hydroxyacyl-CoA dehydrogenase / enoyl-CoA hydratase / 3-hydroxybutyryl-CoA epimerase / enoyl-CoA isomerase: fadB.
* (2S,3S)-3-Hydroxy-2-methylbutanoyl-CoA <=> 2-Methylbut-2-enoyl-CoA. (2S,3S)-3-Hydroxy-2-methylbutanoyl-CoA <=> 2-Methylbut-2-enoyl-CoA + H2O (R04204, EC 4.2.1.17). Catalysed by 3-hydroxyacyl-CoA dehydrogenase / enoyl-CoA hydratase / 3-hydroxybutyryl-CoA epimerase: fadJ; 3-hydroxyacyl-CoA dehydrogenase / enoyl-CoA hydratase / 3-hydroxybutyryl-CoA epimerase / enoyl-CoA isomerase: fadB.
* 2-Octaprenyl-6-methoxy-1,4-benzoquinone <=> 2-Octaprenyl-3-methyl-6-methoxy-1,4-benzoquinone. 2-Octaprenyl-6-methoxy-1,4-benzoquinone + S-Adenosyl-L-methionine <=> 2-Octaprenyl-3-methyl-6-methoxy-1,4-benzoquinone + S-Adenosyl-L-homocysteine (R04990). Catalysed by demethylmenaquinone methyltransferase / 2-methoxy-6-polyprenyl-1,4-benzoquinol methylase: ubiE.
* 2-Octaprenyl-3-methyl-5-hydroxy-6-methoxy-1,4-benzoquinone <=> Ubiquinone-8. 2-Octaprenyl-3-methyl-5-hydroxy-6-methoxy-1,4-benzoquinone + S-Adenosyl-L-methionine <=> Ubiquinone-8 + S-Adenosyl-L-homocysteine (R05614, EC 2.1.1.64). Catalysed by 2-polyprenyl-6-hydroxyphenyl methylase / 3-demethylubiquinone-9 3-methyltransferase: ubiG.
* meso-2,3-Butanediol <=> (R)-Acetoin. meso-2,3-Butanediol + NAD+ <=> (R)-Acetoin + NADH + H+ (R10505, EC 1.1.1.-). Catalysed by meso-butanediol dehydrogenase / (S,S)-butanediol dehydrogenase / diacetyl reductase: HHA33_05545, HHA33_11495, HHA33_16535, HHA33_17130.
* Links Sinigrin and Sinigrin-6-phosphate. Sinigrin + Protein N(pi)-phospho-L-histidine <=> Sinigrin-6-phosphate + Protein histidine (R13791, EC 2.7.1.-). Catalysed by beta-glucoside PTS system EIICBA component: HHA33_05670, bglF (HHA33_10590), HHA33_19765, HHA33_21955.
* UDP-glucose <=> D-Glucose 1-phosphate. UTP + D-Glucose 1-phosphate <=> Diphosphate + UDP-glucose (R00289, EC 2.7.7.9). Catalysed by UTP--glucose-1-phosphate uridylyltransferase: galU (HHA33_06985), galF (HHA33_11010), galU (HHA33_16250).
* D-Fructose <=> D-Fructose 6-phosphate. ATP + D-Fructose <=> ADP + D-Fructose 6-phosphate (R00760, EC 2.7.1.4). Catalysed by fructokinase: HHA33_02660, HHA33_06250, HHA33_09540, mak (HHA33_22405).
* Sucrose <=> D-Fructose. Sucrose + H2O <=> D-Fructose + D-Glucose (R00801, EC 3.2.1.20, 3.2.1.26). Catalysed by alpha-glucosidase: HHA33_19620, malZ (HHA33_22360); beta-fructofuranosidase: HHA33_06265.
* UDP-glucose <=> alpha,alpha'-Trehalose 6-phosphate. UDP-glucose + alpha-D-Glucose 6-phosphate <=> UDP + alpha,alpha'-Trehalose 6-phosphate (R02737, EC 2.4.1.15). Catalysed by trehalose 6-phosphate synthase: otsA (HHA33_18470).
* alpha,alpha'-Trehalose 6-phosphate <=> alpha,alpha-Trehalose. alpha,alpha'-Trehalose 6-phosphate + H2O <=> alpha,alpha-Trehalose + Orthophosphate (R02778, EC 3.1.3.12). Catalysed by trehalose 6-phosphate phosphatase: otsB (HHA33_18475).
* Enzyme N6-(dihydrolipoyl)lysine + NAD+ <=> Enzyme N6-(lipoyl)lysine + NADH + H+ (R07618, EC 1.8.1.4). Catalysed by dihydrolipoyl dehydrogenase: lpdA.
* Sinigrin-6-phosphate + H2O <=> Allyl isothiocyanate + Sulfate + D-Glucose 6-phosphate (R13792, EC 3.2.1.86). Catalysed by 6-phospho-beta-glucosidase: HHA33_02460, HHA33_06710, HHA33_07110, HHA33_07700, HHA33_09575, HHA33_09810, ascB (HHA33_10595), HHA33_19650, HHA33_19770, HHA33_19775.

## Other genes on the map
* glpE (HHA33_04080): thiosulfate sulfurtransferase GlpE [K02439; EC 2.8.1.1]
* plsX (HHA33_12175): phosphate acyltransferase PlsX [K03621; EC 2.3.1.274]
* aguB (HHA33_03460): N-carbamoylputrescine amidase [K12251; EC 3.5.1.53]
* HHA33_05320: SCP2 domain-containing protein [K24843]

This pathway is Biosynthesis of secondary metabolites - Phytobacter diazotrophicus.
KEGG pathway pdz01110

## Modules complete in this genome
* Valine/isoleucine biosynthesis, pyruvate => valine / 2-oxobutanoate => isoleucine (M00019)
* Cysteine biosynthesis, serine => cysteine (M00021)
* Shikimate pathway, phosphoenolpyruvate + erythrose-4P => chorismate (M00022)
* Tryptophan biosynthesis, chorismate => tryptophan (M00023)
* Phenylalanine biosynthesis, chorismate => phenylpyruvate => phenylalanine (M00024)
* Riboflavin biosynthesis, plants and bacteria, GTP => riboflavin/FMN/FAD (M00125)
* C10-C20 isoprenoid biosynthesis, bacteria (M00364)
* Histidine biosynthesis, PRPP => histidine (M00026)
* Glyoxylate cycle (M00012)
* Menaquinone biosynthesis, chorismate (+ polyprenyl-PP) => menaquinol (M00116)
* Ubiquinone biosynthesis, prokaryotes, chorismate (+ polyprenyl-PP) => ubiquinol (M00117)
* Pantothenate biosynthesis, valine/L-aspartate => pantothenate (M00119)
* Threonine biosynthesis, aspartate => homoserine => threonine (M00018)
* Heme biosynthesis, plants and bacteria, glutamate => heme (M00121)
* C5 isoprenoid biosynthesis, non-mevalonate pathway (M00096)
* Trehalose biosynthesis, D-glucose-1P => trehalose (M00565)
* Leucine biosynthesis, 2-oxoisovalerate => 2-oxoisocaproate (M00432)
* Siroheme biosynthesis, glutamyl-tRNA => siroheme (M00846)
* dTDP-L-Rha biosynthesis, Glc-1P => dTDP-L-Rha (M00793)
* Ubiquinone biosynthesis, O2-independent, prokaryotes, chorismate (+ polyprenyl-PP) => ubiquinol (M00989)
